unknown_taxon_SEED_model (freiburgermsu/CommScores), a genome-scale metabolic model of an organism or community that the file does not name: subsystems with one or two reactions
The model file names no subsystems; reactions are grouped by the subsystem or pathway that their identifiers have in BiGG, VMH, KEGG or MetaCyc, so a group may be only a fragment of its pathway.

- NAD + (R)-1,2-Propanediol ⇌ NADH + H+ + D-Lactaldehyde in the cytosol. Propane 1 2 diol NAD plus oxidoreductase (EC 1.1.1.77), encoded by EL_S16_assembly.RAST.CDS.1437 or EL_S16_assembly.RAST.CDS.1437_mRNA.
Subsystem: methylglyoxal degradation VI

- H2O + Isochorismate → Pyruvate + 2,3-Dihydroxy-2,3-dihydrobenzoate in the cytosol. Isochorismate pyruvate-hydrolase (EC 3.3.2.1), encoded by EL_S16_assembly.RAST.CDS.3503 or EL_S16_assembly.RAST.CDS.3503.
- NAD + 2,3-Dihydroxy-2,3-dihydrobenzoate → NADH + H+ + 2,3-Dihydroxybenzoate in the cytosol. 2,3-dihydro-2,3-dihydroxybenzoate:NAD+ oxidoreductase (EC 1.3.1.28), encoded by EL_S16_assembly.RAST.CDS.3502.
Subsystem: Biosynthesis of siderophore group nonribosomal peptides

- NADPH + H+ + Acetoacetyl-CoA → NADP + (S)-3-Hydroxybutyryl-CoA in the cytosol. (S)-3-Hydroxybutanoyl-CoA:NADP+ oxidoreductase (EC 1.1.1.157), encoded by EL_S16_assembly.RAST.CDS.4220 or EL_S16_assembly.RAST.CDS.4220_mRNA.
Subsystem: Benzoate degradation

- S-Ribosylhomocysteine → Homocysteine + 4-5-dihydroxy-2-3-pentanedione in the cytosol. S ribosylhomocysteine lyase (EC 4.4.1.21), encoded by EL_S16_assembly.RAST.CDS.1321.
Subsystem: S-adenosyl-L-methionine cycle I

- Glycerol-3-phosphate + Ubiquinone-8 → Glycerone-phosphate + Ubiquinol-8 in the cytosol. sn glycerol 3 phosphate ubiquinone 8 oxidoreductase (EC 1.1.5.3, 1.1.99.5), encoded by (EL_S16_assembly.RAST.CDS.1658 or EL_S16_assembly.RAST.CDS.1658_mRNA) and (EL_S16_assembly.RAST.CDS.1657 or EL_S16_assembly.RAST.CDS.1657_mRNA) and (EL_S16_assembly.RAST.CDS.1656 or EL_S16_assembly.RAST.CDS.1656_mRNA) and (EL_S16_assembly.RAST.CDS.3149 or EL_S16_assembly.RAST.CDS.3149_mRNA).
- Glycerol-3-phosphate + 2-Demethylmenaquinone 8 → Glycerone-phosphate + 2-Demethylmenaquinol 8 in the cytosol. anaerobic glycerol 3 phosphate dehydrogenase (EC 1.1.5.3, 1.1.99.5), encoded by (EL_S16_assembly.RAST.CDS.3149 or EL_S16_assembly.RAST.CDS.3149_mRNA) or ((EL_S16_assembly.RAST.CDS.1658 or EL_S16_assembly.RAST.CDS.1658_mRNA) and (EL_S16_assembly.RAST.CDS.1657 or EL_S16_assembly.RAST.CDS.1657_mRNA)).
Subsystem: glycerol-3-phosphate to cytochrome bo oxidase electron transfer

- D-Arabinose5-phosphate ⇌ D-Ribulose5-phosphate in the cytosol. D arabinose 5 phosphate aldose ketose isomerase (EC 5.3.1.13), encoded by EL_S16_assembly.RAST.CDS.1338 or EL_S16_assembly.RAST.CDS.1338_mRNA or EL_S16_assembly.RAST.CDS.2235 or EL_S16_assembly.RAST.CDS.2235_mRNA.
Subsystem: superpathway of (Kdo)2-lipid A biosynthesis

- H2O + PPi → 2 Phosphate + H+ in the cytosol. diphosphate phosphohydrolase (EC 3.6.1.1), encoded by EL_S16_assembly.RAST.CDS.996 or EL_S16_assembly.RAST.CDS.996_mRNA.
Subsystem: (aminomethyl)phosphonate degradation

- 3 H+ + kdo2-lipid a + ADP-L-glycero-D-manno-heptose ⇌ ADP + heptosyl-kdo2-lipidA in the cytosol. heptosyltransferase I (LPS core synthesis) (EC 2.4.-.-), encoded by EL_S16_assembly.RAST.CDS.2394 or EL_S16_assembly.RAST.CDS.2394_mRNA.
- ADP-L-glycero-D-manno-heptose + heptosyl-kdo2-lipidA ⇌ ADP + heptosyl-heptosyl-kdo2-lipidA in the cytosol. heptosyltransferase II (LPS core synthesis) (EC 2.-.-.-), encoded by (EL_S16_assembly.RAST.CDS.2395 or EL_S16_assembly.RAST.CDS.2395_mRNA) or EL_S16_assembly.RAST.CDS.2395.
Subsystem: Lipid A-core biosynthesis (E. coli K-12)

- D-Arabinose ⇌ D-Ribulose in the cytosol. D arabinose aldose ketose isomerase (EC 5.3.1.3), encoded by EL_S16_assembly.RAST.CDS.1440.
Subsystem: D-arabinose degradation II

- NAD + 2-Deoxy-D-gluconate ⇌ NADH + H+ + 3-Dehydro-2-deoxy-D-gluconate in the cytosol. 2-deoxy-D-gluconate 3-dehydrogenase (EC 1.1.1.125), encoded by EL_S16_assembly.RAST.CDS.1479.
- H2O + 2-Deoxy-D-glucose 6-phosphate → Phosphate + H+ + 2-Deoxy-D-glucose in the cytosol. 2-Deoxy-D-glucose 6-phosphate phosphohydrolase (EC 3.1.3.68), encoded by EL_S16_assembly.RAST.CDS.194.
Subsystem: 2-deoxy-D-glucose 6-phosphate degradation

- Acetyl-CoA + Spermidine → CoA + H+ + N1-Acetylspermidine in the cytosol. Spermidine acetyltransferase (EC 2.3.1.57), encoded by EL_S16_assembly.RAST.CDS.343 or EL_S16_assembly.RAST.CDS.343_mRNA.
Subsystem: spermine and spermidine degradation I

- H2O + Inositol 1-phosphate → Phosphate + L-Inositol in the cytosol. 1D myo Inositol 1 phosphate phosphohydrolase (EC 3.1.3.25), encoded by EL_S16_assembly.RAST.CDS.1845 or EL_S16_assembly.RAST.CDS.1845_mRNA.
- H2O + Inositol 4-phosphate → Phosphate + L-Inositol in the cytosol. 1D myo Inositol 4 phosphate phosphohydrolase (EC 3.1.3.25), encoded by EL_S16_assembly.RAST.CDS.1845 or EL_S16_assembly.RAST.CDS.1845_mRNA.
Subsystem: Inositol phosphate metabolism

- H2O + Lauroyl-CoA → CoA + H+ + ddca in the cytosol. lauroyl CoA hydrolase (EC 3.1.2.2), encoded by EL_S16_assembly.RAST.CDS.2743 or EL_S16_assembly.RAST.CDS.2743_mRNA.
Subsystem: sporopollenin precursors biosynthesis

- L-Glutamate + L-3-Cyanoalanine ⇌ H2O + gamma-Glutamyl-beta-cyanoalanine in the cytosol. (5-Glutamyl)-peptide:amino-acid 5-glutamyltransferase (EC 2.3.2.2), encoded by EL_S16_assembly.RAST.CDS.4210.
Subsystem: Cyanoamino acid metabolism

- H2O + Estrone 3-sulfate ⇌ Sulfate + H+ + Estrone in the cytosol. Estrone 3-sulfate sulfohydrolase (EC 3.1.6.1, 3.1.6.2), encoded by EL_S16_assembly.RAST.CDS.2093 or EL_S16_assembly.RAST.CDS.2093_mRNA or EL_S16_assembly.RAST.CDS.3391 or EL_S16_assembly.RAST.CDS.3391_mRNA.
Subsystem: Steroid hormone biosynthesis

- Formate + H+ → CO2 + H2 in the cytosol. Formate-hydrogen lyase, encoded by (EL_S16_assembly.RAST.CDS.1355 or EL_S16_assembly.RAST.CDS.1355_mRNA) and (EL_S16_assembly.RAST.CDS.1351 or EL_S16_assembly.RAST.CDS.1351_mRNA) and (EL_S16_assembly.RAST.CDS.1352 or EL_S16_assembly.RAST.CDS.1352_mRNA) and (EL_S16_assembly.RAST.CDS.1353 or EL_S16_assembly.RAST.CDS.1353_mRNA) and (EL_S16_assembly.RAST.CDS.1354 or EL_S16_assembly.RAST.CDS.1354_mRNA) and (EL_S16_assembly.RAST.CDS.1350 or EL_S16_assembly.RAST.CDS.1350_mRNA).
Subsystem: mixed acid fermentation

- NADP + 2-Dehydro-D-gluconate ⇌ NADPH + H+ + 2,5-diketo-D-gluconate in the cytosol. 2-dehydro-D-gluconate:NADP+ 2-oxidoreductase (EC 1.1.1.274), encoded by EL_S16_assembly.RAST.CDS.3856.
- NADPH + H+ + 2,5-diketo-D-gluconate ⇌ NADP + 5-Dehydrogluconate in the cytosol. 5 dehydro D gluconate NADP plus 2 oxidoreductase (EC 1.1.1.-, 1.1.1.215), encoded by EL_S16_assembly.RAST.CDS.3219.
Subsystem: ketogluconate metabolism

- Pyruvate + L-Aspartate4-semialdehyde → 2 H2O + H+ + Dihydrodipicolinate in the cytosol. L Aspartate 4 semialdehyde hydro lyase adding pyruvate and cyclizing (EC 4.2.1.52), encoded by EL_S16_assembly.RAST.CDS.1786 or EL_S16_assembly.RAST.CDS.1786_mRNA.
Subsystem: L-lysine biosynthesis I

- Glycerol [cytosol] ⇌ Glycerol [extracellular]. glycerol transport in/out via diffusion reversible, encoded by EL_S16_assembly.RAST.CDS.2907 or EL_S16_assembly.RAST.CDS.2907_mRNA.
Subsystem: glycerol degradation I

- Glycerol-3-phosphate + strcoa → CoA + 1-octadecanoyl-sn-glycerol 3-phosphate in the cytosol. acyl CoA sn glycerol 3 phosphate 1 O acyltransferase (EC 2.3.1.15), encoded by EL_S16_assembly.RAST.CDS.1190 or EL_S16_assembly.RAST.CDS.1190_mRNA.
Subsystem: superpathway of phospholipid biosynthesis I (bacteria)

- H2O + Benzamide → NH3 + Benzoate in the cytosol. Acylamide aminohydrolase (EC 3.5.1.4), encoded by EL_S16_assembly.RAST.CDS.3470 or EL_S16_assembly.RAST.CDS.3470_mRNA or EL_S16_assembly.RAST.CDS.4008 or EL_S16_assembly.RAST.CDS.4008_mRNA.
- H2O + 4-Nitrophenyl phosphate → Phosphate + PNP in the cytosol. 4-Nitrophenyl phosphate phosphohydrolase (EC 3.1.3.1, 3.1.3.2, 3.1.3.41), encoded by EL_S16_assembly.RAST.CDS.2815 or EL_S16_assembly.RAST.CDS.2815_mRNA.
Subsystem: Aminobenzoate degradation

- NADPH + Acrylyl-CoA ⇌ NADP + Propionyl-CoA in the cytosol. propanoyl CoA NADP plus 2 oxidoreductase (EC 1.3.1.-, 1.3.1.84), encoded by EL_S16_assembly.RAST.CDS.3792 or EL_S16_assembly.RAST.CDS.3792_mRNA.
- FAD + Succinate + H+ → Fumarate + FADH2 in the cytosol. Succinate:(acceptor) oxidoreductase (EC 1.3.99.1), encoded by ((EL_S16_assembly.RAST.CDS.3910 or EL_S16_assembly.RAST.CDS.3910_mRNA) and (EL_S16_assembly.RAST.CDS.3907 or EL_S16_assembly.RAST.CDS.3907_mRNA) and (EL_S16_assembly.RAST.CDS.3909 or EL_S16_assembly.RAST.CDS.3909_mRNA) and (EL_S16_assembly.RAST.CDS.3908 or EL_S16_assembly.RAST.CDS.3908_mRNA)) or ((EL_S16_assembly.RAST.CDS.1068 or EL_S16_assembly.RAST.CDS.1068_mRNA) and (EL_S16_assembly.RAST.CDS.1067 or EL_S16_assembly.RAST.CDS.1067_mRNA) and (EL_S16_assembly.RAST.CDS.1065 or EL_S16_assembly.RAST.CDS.1065_mRNA)).
Subsystem: Carbon fixation pathways in prokaryotes

- ATP + Lipoate → PPi + Lipoyl-AMP in the cytosol. ATP:lipoate adenylyltransferase (EC 2.7.7.63), encoded by EL_S16_assembly.RAST.CDS.2455 or EL_S16_assembly.RAST.CDS.2455_mRNA.
- ATP + (R)-Lipoic acid → PPi + Lipoyl-AMP in the cytosol. ATP:lipoate adenylyltransferase (EC 2.7.7.63), encoded by EL_S16_assembly.RAST.CDS.2455 or EL_S16_assembly.RAST.CDS.2455_mRNA.
Subsystem: Lipoic acid metabolism

- O2 + H2O2 → 2 H+ + 2 O2- in the cytosol. Superoxide:superoxide oxidoreductase (EC 1.15.1.1), encoded by (EL_S16_assembly.RAST.CDS.267 or EL_S16_assembly.RAST.CDS.267_mRNA) or (EL_S16_assembly.RAST.CDS.278 or EL_S16_assembly.RAST.CDS.278_mRNA) or (EL_S16_assembly.RAST.CDS.2888 or EL_S16_assembly.RAST.CDS.2888_mRNA).
Subsystem: superoxide radicals degradation

- L-Malate + Ubiquinone-8 → Oxaloacetate + Ubiquinol-8 in the cytosol. FAD dependent malate dehydrogenase (EC 1.1.5.4, 1.1.99.16), encoded by EL_S16_assembly.RAST.CDS.1689 or EL_S16_assembly.RAST.CDS.1689_mRNA.
Subsystem: TCA cycle VII (acetate-producers)

- H2O + Glucose-1-phosphate → Phosphate + D-Glucose in the cytosol. D-Glucose-1-phosphate phosphohydrolase (EC 3.1.3.10), encoded by (EL_S16_assembly.RAST.CDS.374 or EL_S16_assembly.RAST.CDS.374_mRNA) or (EL_S16_assembly.RAST.CDS.2860 or EL_S16_assembly.RAST.CDS.2860_mRNA).
Subsystem: glucose and glucose-1-phosphate degradation

- NADPH + FMN + 2 H+ → NADP + FMNH2 in the cytosol. FMNH2:NADP+ oxidoreductase (EC 1.5.1.-, 1.5.1.29, 1.5.1.38), encoded by EL_S16_assembly.RAST.CDS.441 or EL_S16_assembly.RAST.CDS.441_mRNA.
Subsystem: Butirosin and neomycin biosynthesis

- H2O + O2 + Tyramine → NH3 + H2O2 + 4-Hydroxyphenylacetaldehyde in the cytosol. Tyramine:oxygen oxidoreductase(deaminating)(flavin-containing) (EC 1.4.3.21, 1.4.3.4, 1.4.3.6), encoded by EL_S16_assembly.RAST.CDS.4230.
Subsystem: Tyrosine metabolism

- psicoselysine ⇌ fructoselysine in the cytosol. fructoselysine 3-epimerase (EC 5.1.3.41), encoded by EL_S16_assembly.RAST.CDS.3095 or EL_S16_assembly.RAST.CDS.3095_mRNA.
- ATP + fructoselysine → ADP + Fructoselysine 6-phosphate in the cytosol. rxn11510 (EC 2.7.1.-, 2.7.1.218), encoded by EL_S16_assembly.RAST.CDS.3096 or EL_S16_assembly.RAST.CDS.3096_mRNA.
Subsystem: fructoselysine and psicoselysine degradation

- Isopentenyldiphosphate + Farnesyldiphosphate → PPi + H+ + trans,trans,cis-Geranylgeranyl diphosphate in the cytosol. Farnesyl diphosphate Isopentenyl diphosphate farnesyl cistransferase (EC 2.5.1.-), encoded by EL_S16_assembly.RAST.CDS.2055 or EL_S16_assembly.RAST.CDS.2055_mRNA.
Subsystem: rubber biosynthesis

- Phosphoenolpyruvate + Glycerone ⇌ Pyruvate + Glycerone-phosphate in the cytosol. Phosphoenolpyruvate:glycerone phosphotransferase (EC 2.7.1.121), encoded by EL_S16_assembly.RAST.CDS.811 and EL_S16_assembly.RAST.CDS.812 and EL_S16_assembly.RAST.CDS.811 and (EL_S16_assembly.RAST.CDS.1721 or EL_S16_assembly.RAST.CDS.1721_mRNA) and EL_S16_assembly.RAST.CDS.811 and EL_S16_assembly.RAST.CDS.813 and EL_S16_assembly.RAST.CDS.811.
Subsystem: glycerol degradation V

- NADP + S-(Hydroxymethyl)glutathione ⇌ NADPH + H+ + S-Formylglutathione in the cytosol. S-(hydroxymethyl)glutathione:NADP+ oxidoreductase (EC 1.1.1.284), encoded by EL_S16_assembly.RAST.CDS.3709 or EL_S16_assembly.RAST.CDS.3709_mRNA.
Subsystem: formaldehyde oxidation II (glutathione-dependent)

- NAD + 6-Phospho-D-gluconate → NADH + CO2 + D-Ribulose5-phosphate in the cytosol. rxn11040 (EC 1.1.1.343, 1.1.1.44), encoded by EL_S16_assembly.RAST.CDS.4309 or EL_S16_assembly.RAST.CDS.4309_mRNA.
Subsystem: heterolactic fermentation

- S-Adenosyl-L-methionine + UroporphyrinogenIII ⇌ S-Adenosyl-homocysteine + H+ + Precorrin 1 in the cytosol. S-adenosyl-L-methionine:uroporphyrinogen-III C-methyltransferase (EC 2.1.1.107), encoded by EL_S16_assembly.RAST.CDS.3091.
- S-Adenosyl-L-methionine + Precorrin 1 ⇌ S-Adenosyl-homocysteine + Precorrin 2 in the cytosol. S-adenosyl-L-methionine:precorrin-1 C-methyltransferase (EC 2.1.1.107), encoded by EL_S16_assembly.RAST.CDS.3091.
Subsystem: adenosylcobalamin biosynthesis II (aerobic)

- L-Alanine ⇌ D-Alanine in the cytosol. alanine racemase (EC 5.1.1.1), encoded by EL_S16_assembly.RAST.CDS.1177 or EL_S16_assembly.RAST.CDS.1177_mRNA or EL_S16_assembly.RAST.CDS.801 or EL_S16_assembly.RAST.CDS.801_mRNA.
- ATP + 2 D-Alanine → ADP + Phosphate + H+ + Ala-Ala in the cytosol. D-AlanineD-Alanine ligase (ADP-forming) (EC 6.3.2.4), encoded by EL_S16_assembly.RAST.CDS.1973 or EL_S16_assembly.RAST.CDS.1973_mRNA or EL_S16_assembly.RAST.CDS.2818 or EL_S16_assembly.RAST.CDS.2818_mRNA.
Subsystem: D-Alanine metabolism

- D-Lactate + Ubiquinone-8 → Pyruvate + Ubiquinol-8 in the cytosol. D-lactate dehydrogenase (EC 1.1.-.-, 1.1.2.4, 1.1.5.-), encoded by EL_S16_assembly.RAST.CDS.3012 or EL_S16_assembly.RAST.CDS.3012_mRNA or EL_S16_assembly.RAST.CDS.4236 or EL_S16_assembly.RAST.CDS.4236_mRNA.
Subsystem: superpathway of methylglyoxal degradation

- NADH + H+ + Ubiquinone-8 → NAD + Ubiquinol-8 in the cytosol. dihydronicotinamide adenine dinucleotide coenzyme Q reductase (EC 1.6.5.2, 1.6.5.3, 1.6.5.9), encoded by (EL_S16_assembly.RAST.CDS.718 or EL_S16_assembly.RAST.CDS.718_mRNA) or (EL_S16_assembly.RAST.CDS.1179 or EL_S16_assembly.RAST.CDS.1179_mRNA) or (EL_S16_assembly.RAST.CDS.3721 or EL_S16_assembly.RAST.CDS.3721_mRNA).
- Succinate + Ubiquinone-8 → Fumarate + Ubiquinol-8 in the cytosol. fumarate reductase complex ie FRD involved in anaerobic respiration repressed in aerobic respiration (EC 1.3.5.1, 1.3.99.1), encoded by ((EL_S16_assembly.RAST.CDS.3908 or EL_S16_assembly.RAST.CDS.3908_mRNA) and EL_S16_assembly.RAST.CDS.3907 and (EL_S16_assembly.RAST.CDS.3910 or EL_S16_assembly.RAST.CDS.3910_mRNA) and EL_S16_assembly.RAST.CDS.3908 and (EL_S16_assembly.RAST.CDS.3907 or EL_S16_assembly.RAST.CDS.3907_mRNA) and (EL_S16_assembly.RAST.CDS.3909 or EL_S16_assembly.RAST.CDS.3909_mRNA)) or ((EL_S16_assembly.RAST.CDS.1066 or EL_S16_assembly.RAST.CDS.1066_mRNA) and (EL_S16_assembly.RAST.CDS.1068 or EL_S16_assembly.RAST.CDS.1068_mRNA) and (EL_S16_assembly.RAST.CDS.1067 or EL_S16_assembly.RAST.CDS.1067_mRNA) and EL_S16_assembly.RAST.CDS.1065 and (EL_S16_assembly.RAST.CDS.1065 or EL_S16_assembly.RAST.CDS.1065_mRNA)).
Subsystem: aerobic respiration I (cytochrome c)

- H2O + Ala-Ala ⇌ 2 D-Alanine in the cytosol. D-Ala-D-Ala dipeptidase (EC 3.4.13.22, 3.4.17.14), encoded by EL_S16_assembly.RAST.CDS.3323 or EL_S16_assembly.RAST.CDS.3323_mRNA.
Subsystem: vancomycin resistance I

- (2E)-Octadecenoyl-CoA + NADPH → NADP + strcoa in the cytosol. rxn07575 (EC 1.3.1.-, 1.3.1.38, 1.3.1.93), encoded by EL_S16_assembly.RAST.CDS.274.
- H2O + strcoa → CoA + H+ + ocdca in the cytosol. Stearoyl CoA hydrolase (EC 3.1.2.2), encoded by EL_S16_assembly.RAST.CDS.2743 or EL_S16_assembly.RAST.CDS.2743_mRNA.
Subsystem: Biosynthesis of unsaturated fatty acids

- Isopentenyldiphosphate + Geranylgeranyl diphosphate → PPi + H+ + pendp in the cytosol. geranylgeranyl diphosphate isopentenyl diphosphate transtransferase (EC 2.5.1.81), encoded by EL_S16_assembly.RAST.CDS.2225 or EL_S16_assembly.RAST.CDS.2225_mRNA.
Subsystem: ophiobolin F biosynthesis

- Oxalate + Formyl-CoA ⇌ Formate + Oxalyl-CoA in the cytosol. formyl-CoA:oxalate CoA-transferase (EC 2.8.3.16), encoded by EL_S16_assembly.RAST.CDS.1518 or EL_S16_assembly.RAST.CDS.1518_mRNA.
Subsystem: oxalate degradation II

- NADP + Hg ⇌ NADPH + H+ + Hg2+ in the cytosol. Hg:NADP+ oxidoreductase (EC 1.16.1.1), encoded by EL_S16_assembly.RAST.CDS.3655.
Subsystem: phenylmercury acetate degradation

- H2O + ATP + Selenide → Phosphate + AMP + 2 H+ + Selenophosphate in the cytosol. ATP:selenide, water phosphotransferase (EC 2.7.9.3), encoded by EL_S16_assembly.RAST.CDS.155 or EL_S16_assembly.RAST.CDS.155_mRNA.
Subsystem: Selenocompound metabolism

- Homocysteine + S-Methyl-L-methionine ⇌ 2 L-Methionine + H+ in the cytosol. S methylmethionine homocysteine transmethylase (EC 2.1.1.10), encoded by EL_S16_assembly.RAST.CDS.4480 or EL_S16_assembly.RAST.CDS.4480_mRNA.
Subsystem: L-methionine salvage from L-homocysteine

- L-Aspartate + H+ → CO2 + beta-Alanine in the cytosol. L aspartate 1 carboxy lyase beta alanine forming (EC 4.1.1.11, 4.1.1.15), encoded by EL_S16_assembly.RAST.CDS.2010 or EL_S16_assembly.RAST.CDS.2010_mRNA.
- ATP + beta-Alanine + Pantoate → PPi + AMP + 2 H+ + PAN in the cytosol. Pantoate beta alanine ligase AMP forming (EC 6.3.2.1), encoded by EL_S16_assembly.RAST.CDS.2013 or EL_S16_assembly.RAST.CDS.2013_mRNA.
Subsystem: beta-Alanine metabolism

- H2O + Pyruvate + Ubiquinone-8 → CO2 + Acetate + Ubiquinol-8 in the cytosol. pyruvic cytochrome b1 dehydrogenase (EC 1.2.2.2, 1.2.5.1), encoded by EL_S16_assembly.RAST.CDS.510 or EL_S16_assembly.RAST.CDS.510_mRNA.
Subsystem: pyruvate to cytochrome bo oxidase electron transfer

- ATP + CoA + ocdca → PPi + AMP + H+ + strcoa in the cytosol. acyl coenzyme A ligase (EC 6.2.1.3), encoded by EL_S16_assembly.RAST.CDS.113 or EL_S16_assembly.RAST.CDS.113_mRNA.
- ATP + CoA + Myristic acid → PPi + AMP + H+ + Myristoyl-CoA in the cytosol. acyl coenzyme A ligase (EC 6.2.1.3), encoded by EL_S16_assembly.RAST.CDS.113 or EL_S16_assembly.RAST.CDS.113_mRNA.
Subsystem: long-chain fatty acid activation

- Succinate + Propionyl-CoA ⇌ Succinyl-CoA + Propionate in the cytosol. Propanoyl-CoA: succinate CoA-transferase (EC 2.8.3.-), encoded by EL_S16_assembly.RAST.CDS.2635 or EL_S16_assembly.RAST.CDS.2635_mRNA.
Subsystem: pyruvate fermentation to propanoate I

- H2O + Acrylamide → NH3 + Acrylate in the cytosol. AMID5 (EC 3.5.1.4), encoded by EL_S16_assembly.RAST.CDS.3470 or EL_S16_assembly.RAST.CDS.3470_mRNA or EL_S16_assembly.RAST.CDS.4008 or EL_S16_assembly.RAST.CDS.4008_mRNA.
Subsystem: Styrene degradation

- UDP-glucose + D-glucose-6-phosphate ⇌ UDP + Trehalose 6-phosphate in the cytosol. UDPglucose:D-glucose-6-phosphate 1-alpha-D-glucosyltransferase (EC 2.4.1.15), encoded by EL_S16_assembly.RAST.CDS.18 or EL_S16_assembly.RAST.CDS.18_mRNA.
Subsystem: trehalose biosynthesis I

- S-Dihydroorotate + Ubiquinone-8 → Orotate + Ubiquinol-8 in the cytosol. S dihydroorotate quinone oxidoreductase (EC 1.3.3.1, 1.3.5.2), encoded by EL_S16_assembly.RAST.CDS.433 or EL_S16_assembly.RAST.CDS.433_mRNA.
Subsystem: superpathway of histidine, purine, and pyrimidine biosynthesis

- ATP + Decanoate + ACP → PPi + AMP + H+ + Decanoyl-ACP in the cytosol. acyl-[acyl-carrier-protein] synthetase  (n-C10:0) (EC 6.2.1.20), encoded by EL_S16_assembly.RAST.CDS.1473 or (EL_S16_assembly.RAST.CDS.1473 and (EL_S16_assembly.RAST.CDS.702 or EL_S16_assembly.RAST.CDS.702_mRNA)).
Subsystem: 9-decynoate biosynthesis

- L-alanine-D-glutamate ⇌ L-alanine-L-glutamate in the cytosol. L-alanyl-gamma-glutamate epimerase (EC 5.1.1.-, 5.1.1.20), encoded by EL_S16_assembly.RAST.CDS.947 or EL_S16_assembly.RAST.CDS.947_mRNA.
Subsystem: muropeptide degradation

- ATP + Sedoheptulose7-phosphate → ADP + H+ + Sedoheptulose 1,7-bisphosphate in the cytosol. ATP:Sedoheptulose 7-phosphate 1-phosphotransferase (EC 2.7.1.11), encoded by EL_S16_assembly.RAST.CDS.2896 or EL_S16_assembly.RAST.CDS.2896_mRNA.
Subsystem: sedoheptulose bisphosphate bypass

- ATP + Formate + GAR → ADP + Phosphate + H+ + N-Formyl-GAR in the cytosol. glycinamide ribonucleotide transformylase (EC 2.1.2.-), encoded by EL_S16_assembly.RAST.CDS.65 or EL_S16_assembly.RAST.CDS.65_mRNA.
Subsystem: superpathway of purine nucleotides de novo biosynthesis II

- NADP + D-glucose-6-phosphate → NADPH + H+ + 6-phospho-D-glucono-1-5-lactone in the cytosol. D glucose 6 phosphate NADP plus 1 oxidoreductase (EC 1.1.1.363, 1.1.1.49), encoded by EL_S16_assembly.RAST.CDS.62 or EL_S16_assembly.RAST.CDS.62_mRNA.
Subsystem: pentose phosphate pathway (oxidative branch) I

- ATP + CoA + Propionate → PPi + AMP + H+ + Propionyl-CoA in the cytosol. Propanoate:CoA ligase (AMP-forming) (EC 6.2.1.1, 6.2.1.17), encoded by EL_S16_assembly.RAST.CDS.3686 or EL_S16_assembly.RAST.CDS.3686_mRNA.
Subsystem: beta-alanine biosynthesis II

- H+ + L-2-Amino-acetoacetate → CO2 + Aminoacetone in the cytosol. L-2-amino-3-oxobutanoate decarboxylation (spontaneous), encoded by EL_S16_assembly.RAST.CDS.3270.
Subsystem: aminopropanol phosphate biosynthesis II

- 1-deoxy-D-xylulose5-phosphate + Iminoglycine + C-terminal Gly-NH-CH(2)-C(O)SH residue → 2 H2O + H+ + (2R,5Z)-4-methyl-5-[2-(phosphonatooxy)ethylidene]-2,5-dihydro-1,3-thiazole-2-carboxylate + C-terminal Gly-Gly residue in the cytosol. thiazole synthase (EC 2.8.1.10), encoded by EL_S16_assembly.RAST.CDS.4329 or EL_S16_assembly.RAST.CDS.4329_mRNA.
- ATP + C-terminal Gly-Gly residue → PPi + Adenylated-ThiS-Proteins in the cytosol. ATP:[ThiS] adenylyltransferase (EC 2.7.7.73, 2.7.7.M15), encoded by EL_S16_assembly.RAST.CDS.4327 or EL_S16_assembly.RAST.CDS.4327_mRNA.
Subsystem: thiazole biosynthesis II (aerobic bacteria)

- CTP + Mo-molybdopterin ⇌ PPi + MCD in the cytosol. molybdenum cofactor cytidylyltransferase (EC 2.7.7.76), encoded by EL_S16_assembly.RAST.CDS.2590 or EL_S16_assembly.RAST.CDS.2590_mRNA.
Subsystem: cytidylyl molybdenum cofactor biosynthesis

- NAD + CoA + Pyruvate → NADH + CO2 + Acetyl-CoA in the cytosol. pyruvate:NAD+ 2-oxidoreductase (CoA-acetylating) (EC 1.2.1.-, 1.2.1.M10, 1.2.4.1), encoded by (EL_S16_assembly.RAST.CDS.1993 or EL_S16_assembly.RAST.CDS.1993_mRNA) and (EL_S16_assembly.RAST.CDS.1994 or EL_S16_assembly.RAST.CDS.1994_mRNA) and EL_S16_assembly.RAST.CDS.1995 and EL_S16_assembly.RAST.CDS.1995.
Subsystem: pyruvate fermentation to acetate and lactate I

- NADP + (2R)-2,3-dihydroxy-3-methylbutanoate ⇌ NADPH + H+ + (2S)-2-hydroxy-2-methyl-3-oxobutanoate in the cytosol. 2 3 Dihydroxy 3 methylbutanoate NADP plus oxidoreductase isomerizing (EC 1.1.1.86), encoded by EL_S16_assembly.RAST.CDS.3367 or EL_S16_assembly.RAST.CDS.3367_mRNA.
Subsystem: superpathway of branched chain amino acid biosynthesis

- L-Ascorbate [extracellular] + Phosphoenolpyruvate [cytosol] ⇌ Pyruvate [cytosol] + L-Ascorbate 6-phosphate [cytosol]. L-ascorbate transport via PEP:Pyr PTS (periplasm), encoded by (EL_S16_assembly.RAST.CDS.1028 or EL_S16_assembly.RAST.CDS.1028_mRNA) and (EL_S16_assembly.RAST.CDS.1027 or EL_S16_assembly.RAST.CDS.1027_mRNA) and (EL_S16_assembly.RAST.CDS.1029 or EL_S16_assembly.RAST.CDS.1029_mRNA).
Subsystem: L-ascorbate degradation I (bacterial, anaerobic)

- ADP [cytosol] + Phosphate [cytosol] + 4 H+ [extracellular] ⇌ H2O [cytosol] + ATP [cytosol] + 3 H+ [cytosol]. F1 ATPase (EC 3.6.3.14, 7.1.2.2), encoded by (EL_S16_assembly.RAST.CDS.2279 or EL_S16_assembly.RAST.CDS.2279_mRNA) and (EL_S16_assembly.RAST.CDS.2280 or EL_S16_assembly.RAST.CDS.2280_mRNA) and (EL_S16_assembly.RAST.CDS.2276 or EL_S16_assembly.RAST.CDS.2276_mRNA) and (EL_S16_assembly.RAST.CDS.2274 or EL_S16_assembly.RAST.CDS.2274_mRNA) and (EL_S16_assembly.RAST.CDS.2278 or EL_S16_assembly.RAST.CDS.2278_mRNA) and (EL_S16_assembly.RAST.CDS.2275 or EL_S16_assembly.RAST.CDS.2275_mRNA) and (EL_S16_assembly.RAST.CDS.2277 or EL_S16_assembly.RAST.CDS.2277_mRNA) and EL_S16_assembly.RAST.CDS.2272 and (EL_S16_assembly.RAST.CDS.2273 or EL_S16_assembly.RAST.CDS.2273_mRNA).
Subsystem: ATP biosynthesis

- Nitrite [cytosol] + Nitrate [extracellular] ⇌ Nitrite [extracellular] + Nitrate [cytosol]. nitrate transport in via nitrite antiport (periplasm), encoded by (EL_S16_assembly.RAST.CDS.841 or EL_S16_assembly.RAST.CDS.841_mRNA) or (EL_S16_assembly.RAST.CDS.3343 or EL_S16_assembly.RAST.CDS.3343_mRNA).
Subsystem: nitrate reduction I (denitrification)

- alpha-L-Rhamnose ⇌ beta-L-Rhamnose in the cytosol. RXN0-5306 (EC 5.1.3.-, 5.1.3.32), encoded by EL_S16_assembly.RAST.CDS.2880 or EL_S16_assembly.RAST.CDS.2880_mRNA.
- 6-deoxy-alpha-L-galactopyranose ⇌ 6-deoxy-beta-L-galactopyranose in the cytosol. RXN0-5298 (EC 5.1.3.-, 5.1.3.29), encoded by EL_S16_assembly.RAST.CDS.1442 or EL_S16_assembly.RAST.CDS.1442_mRNA.
Subsystem: superpathway of fucose and rhamnose degradation

- 2 H+ + 4-Amino-2-methyl-5-diphosphomethylpyrimidine + (2R,5Z)-4-methyl-5-[2-(phosphonatooxy)ethylidene]-2,5-dihydro-1,3-thiazole-2-carboxylate → CO2 + PPi + Thiamine phosphate in the cytosol. thiamin phosphate synthase (EC 2.5.1.3), encoded by EL_S16_assembly.RAST.CDS.4326 or EL_S16_assembly.RAST.CDS.4326_mRNA.
Subsystem: thiamine diphosphate biosynthesis I (E. coli)

- H+ + Molybdopterin + Mo-molybdopterin ⇌ H2O + bis(molybdenum cofactor) in the cytosol. rxn41683_c0, encoded by EL_S16_assembly.RAST.CDS.2828 or EL_S16_assembly.RAST.CDS.2828_mRNA.
- 2 GTP + bis(molybdenum cofactor) ⇌ 2 PPi + bis(guanylyl molybdopterin) cofactor in the cytosol. rxn44539_c0 (EC 2.7.7.77), encoded by EL_S16_assembly.RAST.CDS.2828 or EL_S16_assembly.RAST.CDS.2828_mRNA.
Subsystem: bis(guanylyl molybdenum cofactor) biosynthesis

- FMNH2 + DMAP ⇌ Phosphate + 3,3,4,5-tetramethyl-7-[(2S,3S,4R)-2,3,4-trihydroxy-5-(phosphonatooxy)pentyl]-2,3-dihydro-1H,7H-naphtho[1,8-fg]pteridine-9,11(8H,10H)-dione in the cytosol. rxn46694_c0 (EC 2.5.1.129), encoded by EL_S16_assembly.RAST.CDS.1582 or EL_S16_assembly.RAST.CDS.1582_mRNA.
Subsystem: prenylated FMNH2 biosynthesis

- L-Lysine + 8-Amino-7-oxononanoate ⇌ 7-8-Diaminononanoate + Allysine in the cytosol. L-lysine:8-amino-7-oxononanoate aminotransferase (EC 2.6.1.105), encoded by EL_S16_assembly.RAST.CDS.608 or EL_S16_assembly.RAST.CDS.608_mRNA.
Subsystem: biotin biosynthesis II

- NADPH + S-Adenosyl-L-methionine + L-Tyrosine → NADP + L-Methionine + p-Cresol + 5'-Deoxyadenosine + Iminoglycine in the cytosol. rxn42709_c0 (EC 4.1.99.19), encoded by EL_S16_assembly.RAST.CDS.4330 or EL_S16_assembly.RAST.CDS.4330_mRNA.
- C15812 + Adenylated-ThiS-Proteins + 2 Reducedferredoxin → AMP + Sulfur-Carrier-Proteins-ThiI + C-terminal Gly-NH-CH(2)-C(O)SH residue + 2 Oxidizedferredoxin in the cytosol. rxn43837_c0, encoded by EL_S16_assembly.RAST.CDS.2774.
Subsystem: thiazole biosynthesis I (facultative anaerobic bacteria)

- GTP + Mo-molybdopterin ⇌ PPi + MGD in the cytosol. MobA (EC 2.7.7.77), encoded by EL_S16_assembly.RAST.CDS.2828 or EL_S16_assembly.RAST.CDS.2828_mRNA.
Subsystem: guanylyl molybdenum cofactor biosynthesis

- H+ [extracellular] + Arsenite [cytosol] ⇌ H+ [cytosol] + Arsenite [extracellular]. arsenite:proton antiport, encoded by EL_S16_assembly.RAST.CDS.1274 or EL_S16_assembly.RAST.CDS.1275 or EL_S16_assembly.RAST.CDS.4366.
Subsystem: arsenic detoxification (yeast)

- 3-phosphoadenylylsulfate + Red-Thioredoxin → Adenosine 3-5-bisphosphate + H+ + Sulfite + Ox-Thioredoxin in the cytosol. PAPS reductase thioredoxin dependent (EC 1.8.4.8), encoded by EL_S16_assembly.RAST.CDS.1397 or EL_S16_assembly.RAST.CDS.1397_mRNA.
Subsystem: superpathway of L-methionine biosynthesis (by sulfhydrylation)

- H2O + 1-Hydroxy-2-methyl-2-butenyl 4-diphosphate + Oxidized-flavodoxins ⇌ 2 H+ + 2-C-methyl-D-erythritol2-4-cyclodiphosphate + Reduced-flavodoxins in the cytosol. rxn43581_c0 (EC 1.17.7.3), encoded by EL_S16_assembly.RAST.CDS.1825 or EL_S16_assembly.RAST.CDS.1825_mRNA.
Subsystem: methylerythritol phosphate pathway I

- S-Adenosyl-L-methionine + H+ + 1-O-(methylphosphinato)-5-O-phosphonato-alpha-D-ribofuranose ⇌ L-Methionine + Methane + 5'-Deoxyadenosine + 5-phospho-alpha-D-ribose 1,2-cyclic phosphate in the cytosol. RXN0-6734, encoded by EL_S16_assembly.RAST.CDS.1125 or EL_S16_assembly.RAST.CDS.1125_mRNA.
Subsystem: methylphosphonate degradation II

- Octanoyl-ACP + Gcv-H ⇌ H+ + ACP + N(6)-octanoyl-L-lysine residue in the cytosol. octanoyl:GcvH transferase (EC 2.3.1.181), encoded by EL_S16_assembly.RAST.CDS.3465 or EL_S16_assembly.RAST.CDS.3465_mRNA.
Subsystem: lipoate biosynthesis and incorporation III (Bacillus)

- NADP + Red-Thioredoxin ⇌ NADPH + H+ + Ox-Thioredoxin in the cytosol. NADPH thioredoxin reductase (EC 1.8.1.9), encoded by EL_S16_assembly.RAST.CDS.494 or EL_S16_assembly.RAST.CDS.494_mRNA.
Subsystem: thioredoxin pathway

- Phosphate + Maltotetraose ⇌ Glucose-1-phosphate + Amylotriose in the cytosol. maltodextrin phosphorylase (EC 2.4.1.1), encoded by (EL_S16_assembly.RAST.CDS.3141 or EL_S16_assembly.RAST.CDS.3141_mRNA) and (EL_S16_assembly.RAST.CDS.3152 or EL_S16_assembly.RAST.CDS.3152_mRNA).
Subsystem: glycogen degradation I

- L-Cysteine + Sulfur-Carrier-Proteins-ThiI → L-Alanine + C15812 in the cytosol. cysteine:[ThiI sulfur-carrier protein]-L-cysteine sulfurtransferase desulfurase, encoded by EL_S16_assembly.RAST.CDS.243 and EL_S16_assembly.RAST.CDS.1842.
Subsystem: thiazole component of thiamine diphosphate biosynthesis I

- H2O2 + 2-Oxo-6-aminocaproate → H2O + CO2 + 5-Aminopentanoate in the cytosol. RXN-8243, encoded by unknown gene.
Subsystem: L-lysine degradation VII